Carnobacterium_maltaromaticum_S44_bc39_testmultiplegenomes (TheMEMOLab/SalmonMicrobialGenomeAtlas_SMGA): Glutathione metabolism
Organism: Carnobacterium maltaromaticum
5 reactions and 9 genes.

1. Alanyl Aminopeptidase (Cys-Gly), EC 3.4.11.1, 3.4.11.2, 3.4.11.23
   L-cysteinylglycine + H2O → L-cysteine + Glycine  (cytosol)
   Genes: (Carnobacterium_maltaromaticum_S44_bc39__testmultiplegenomes.RAST.CDS.942 or Carnobacterium_maltaromaticum_S44_bc39__testmultiplegenomes.RAST.CDS.2897) or Carnobacterium_maltaromaticum_S44_bc39__testmultiplegenomes.RAST.CDS.2516

2. Gamma-Glutamylcysteine Synthetase, EC 6.3.2.2
   ATP + L-cysteine + L-glutamate → ADP + gamma-L-Glutamyl-L-cysteine + H+ + phosphate  (cytosol)
   Genes: Carnobacterium_maltaromaticum_S44_bc39__testmultiplegenomes.RAST.CDS.1545 or Carnobacterium_maltaromaticum_S44_bc39__testmultiplegenomes.RAST.CDS.1546

3. Glutathione Synthetase, EC 6.3.2.3
   ATP + gamma-L-Glutamyl-L-cysteine + Glycine → ADP + Reduced glutathione + H+ + phosphate  (cytosol)
   Genes: Carnobacterium_maltaromaticum_S44_bc39__testmultiplegenomes.RAST.CDS.1546 or Carnobacterium_maltaromaticum_S44_bc39__testmultiplegenomes.RAST.CDS.1545

4. Glutathione Peroxidase
   2 Reduced glutathione + Hydrogen peroxide → Oxidized glutathione + 2 H2O  (cytosol)
   Genes: Carnobacterium_maltaromaticum_S44_bc39__testmultiplegenomes.RAST.CDS.4082

5. glutathione disulfide reductase
   2 Reduced glutathione + NADP+ ⇌ Oxidized glutathione + H+ + NADPH  (cytosol)
   Genes: Carnobacterium_maltaromaticum_S44_bc39__testmultiplegenomes.RAST.CDS.3237 or Carnobacterium_maltaromaticum_S44_bc39__testmultiplegenomes.RAST.CDS.3240 or Carnobacterium_maltaromaticum_S44_bc39__testmultiplegenomes.RAST.CDS.3239

Genes: Carnobacterium_maltaromaticum_S44_bc39__testmultiplegenomes.RAST.CDS.942, Carnobacterium_maltaromaticum_S44_bc39__testmultiplegenomes.RAST.CDS.2897, Carnobacterium_maltaromaticum_S44_bc39__testmultiplegenomes.RAST.CDS.2516, Carnobacterium_maltaromaticum_S44_bc39__testmultiplegenomes.RAST.CDS.1545, Carnobacterium_maltaromaticum_S44_bc39__testmultiplegenomes.RAST.CDS.1546, Carnobacterium_maltaromaticum_S44_bc39__testmultiplegenomes.RAST.CDS.4082, Carnobacterium_maltaromaticum_S44_bc39__testmultiplegenomes.RAST.CDS.3237, Carnobacterium_maltaromaticum_S44_bc39__testmultiplegenomes.RAST.CDS.3240, Carnobacterium_maltaromaticum_S44_bc39__testmultiplegenomes.RAST.CDS.3239